Reactions with no subsystem in Streptococcus agalactiae CCUG 24810
Subsystem of AGORA2 Streptococcus agalactiae CCUG 24810, a genome-scale metabolic model of Streptococcus agalactiae CCUG 24810, version 2.01. It holds 13 reactions and 19 genes.

1. ATP synthase (four protons for one ATP) (ATPS4), EC 3.6.3.14
   ADP [cytosol] + 4 H+ [extracellular space] + phosphate [cytosol] -> ATP [cytosol] + H2O [cytosol] + 3 H+ [cytosol]
   Genes: SAG0052_RS113530 and unknown gene and SAG0052_RS113535 and unknown genes and (WP_000068054.1 or SAG0052_RS113540) and SAG0052_RS113520 and unknown gene and SAG0052_RS113525

2. cytochrome oxidase bd (ubiquinol-8: 2 protons) (CYTBD), EC 1.10.3.14
   2 H+ [cytosol] + 0.5 O2 [cytosol] + Ubiquinol-8 [cytosol] -> H2O [cytosol] + 2 H+ [extracellular space] + Ubiquinone-8 [cytosol]
   Genes: 1154808.3.2096_17.peg or 1154808.3.2097.peg

3. flavin reductase (NAD) (FLVRx), EC 1.5.1.36, 1.5.1.41
   H+ + NADH + Riboflavin -> NAD+ + Reduced riboflavin  (cytosol)
   Genes: SAG0052_RS115335

4. ferredoxin oxidoreductase (FRDOr), EC 1.18.1.2
   Reduced ferredoxin + NADP+ <-> Oxidized ferredoxin + H+ + NADPH  (cytosol)
   Genes: WP_001044158.1

5. hydrogenase (ubiquinone-8: 2 protons) (HYD1), EC 1.12.99.6
   Hydrogen [cytosol] + 2 H+ [cytosol] + Ubiquinone-8 [cytosol] -> 2 H+ [extracellular space] + Ubiquinol-8 [cytosol]
   Genes: unknown genes and (WP_000151499.1 or SAG0052_RS111835) and unknown genes

6. NADH dehydrogenase (ubiquinone-8 ) (NADH5), EC 1.6.5.3
   H+ + NADH + Ubiquinone-8 -> NAD+ + Ubiquinol-8  (cytosol)
   Genes: QOR44_RS02615 [WP_000367664.1] or SAG0052_RS111840 or QOR44_RS08480 [WP_000659003.1] or SAG0052_RS113010 or SAG0052_RS117260

7. NADH dehydrogenase (ubiquinone-8 & 3.5 protons) (NADH6), EC 1.6.5.3
   4.5 H+ [cytosol] + NADH [cytosol] + Ubiquinone-8 [cytosol] -> 3.5 H+ [extracellular space] + NAD+ [cytosol] + Ubiquinol-8 [cytosol]
   Genes: WP_000137253.1 or nox [WP_000036813.1]

8. NADH dehydrogenase (demethylmenaquinone-8 & 2.8 protons) (NADH8), EC 1.6.5.3
   2-Demethylmenaquinone 8 [cytosol] + 3.8 H+ [cytosol] + NADH [cytosol] -> 2-Demethylmenaquinol 8 [cytosol] + 2.8 H+ [extracellular space] + NAD+ [cytosol]
   Genes: nox [WP_000036813.1] or WP_000137253.1

9. NADH dehydrogenase (demethylmenaquinone-8 & 0 protons) (NADH9), EC 1.6.5.3
   2-Demethylmenaquinone 8 + H+ + NADH -> 2-Demethylmenaquinol 8 + NAD+  (cytosol)
   Genes: QOR44_RS08480 [WP_000659003.1] or SAG0052_RS117260 or SAG0052_RS113010 or QOR44_RS02615 [WP_000367664.1] or SAG0052_RS111840

10. cytochrome oxidase bd (menaquinol-8: 2 protons) (CYTBD2), EC 1.10.3.12
   2 H+ [cytosol] + Menaquinol 8 [cytosol] + 0.5 O2 [cytosol] -> H2O [cytosol] + 2 H+ [extracellular space] + Menaquinone 8 [cytosol]
   Genes: 1154808.3.2096_17.peg or 1154808.3.2097.peg

11. NADH dehydrogenase (menaquinone-8 & 0 protons) (NADH10), EC 1.6.5.3
   H+ + Menaquinone 8 + NADH -> Menaquinol 8 + NAD+  (cytosol)
   Genes: QOR44_RS02615 [WP_000367664.1] or SAG0052_RS111840 or QOR44_RS08480 [WP_000659003.1] or SAG0052_RS117260 or SAG0052_RS113010

12. NADH dehydrogenase (menaquinone-8 & 2 protons) (NADH7), EC 1.6.5.3
   3 H+ [cytosol] + Menaquinone 8 [cytosol] + NADH [cytosol] -> 2 H+ [extracellular space] + Menaquinol 8 [cytosol] + NAD+ [cytosol]
   Genes: WP_000137253.1 or nox [WP_000036813.1]

13. bio1
   0.0079397 10-Formyltetrahydrofolate + 0.0079397 2-Demethylmenaquinone 8 + 0.0079397 5-Methyltetrahydrofolate + 0.0079397 acyl carrier protein + 0.0018061 Peptidoglycan polymer (n subunits) + 0.0079397 Adenosylcobalamin + 0.0018061 Anteisoheptadecanoyllipoteichoic acid (n=24), linked, unsubstituted + 0.0018061 Anteisoheptadecanoyllipoteichoic acid (n=24), linked, N-acetyl-D-glucosamine + 0.0018061 Anteisoheptadecanoyllipoteichoic acid (n=24), linked, D-alanine substituted + 0.0018061 Anteisoheptadecanoyllipoteichoic acid (n=24), linked, glucose substituted + 0.26756 L-alanine + 0.0079397 S-Adenosyl-L-methionine + 0.1934 L-arginine + 0.14833 L-asparagine + 0.14833 L-aspartate + 41.2914 ATP + 0.0079397 calcium(2+) + 0.0079397 Chloride + 0.0085871 cardiolipin (tetraoctadecanoyl, n-C18:0) + 0.0085871 cardiolipin (14-methyl-hexadecanoyl, anteiso-C17) + 0.0085871 cardiolipin (15-methyl-hexadecanoyl, iso-C17) + 0.0079397 CoA + 0.0079397 Co2+ + 0.026124 CTP + 0.0079397 Cu2+ + 0.056954 L-cysteine + 0.017363 dATP + 0.0095146 dCTP + 0.0095146 dGTP + DNA replication + 0.017363 dTTP + 0.0079397 FAD + 0.0079397 Fe2+ + 0.0079397 Fe3+ + 0.261 L-glutamine + 0.261 L-glutamate + 0.40933 Glycine + 0.0018061 glycerol teichoic acid (n=45), linked, unsubstituted + 0.0018061 glycerol teichoic acid (n=45), linked, D-ala substituted + 0.0018061 glycerol teichoic acid (n=45), linked, glucose substituted + 0.0079397 Reduced glutathione + 0.042403 GTP + 41.257 H+ + 0.081948 L-histidine + 0.0018061 Isoheptadecanoyllipoteichoic acid (n=24), linked, unsubstituted + 0.0018061 Isoheptadecanoyllipoteichoic acid (n=24), linked, N-acetyl-D-glucosamine + 0.0018061 Isoheptadecanoyllipoteichoic acid (n=24), linked, D-alanine substituted + 0.0018061 Isoheptadecanoyllipoteichoic acid (n=24), linked, glucose substituted + 0.27043 L-isoleucine + 0.0079397 potassium + 0.34746 L-leucine + 0.3237 L-lysine + 0.1135 L-methionine + 0.0079397 magnesium + 0.0079397 Mn2+ + 0.0079397 Menaquinone 8 + 0.0079397 NAD+ + 0.0079397 NADP+ + 0.0085871 phosphatidylethanolamine (dioctadecanoyl, n-C18:0) + 0.0085871 Phosphatidylethanolamine (14-methyl-hexadecanoyl, anteiso-C17) + 0.0085871 Phosphatidylethanolamine (15-methyl-hexadecanoyl, iso-C17) + 0.0085871 Phosphatidylglycerol (dioctadecanoyl, n-C18:0) + 0.0085871 Phosphatidylglycerol (14-methyl-hexadecanoyl, anteiso-C17) + 0.0085871 Phosphatidylglycerol (15-methyl-hexadecanoyl, iso-C17) + 0.17619 L-phenylalanine + 0.0079397 Protoheme + 0.16103 L-proline + Protein biosynthesis + 0.0079397 Putrescine + 0.0079397 Pyridoxal 5-phosphate + 0.0079397 Ubiquinone-8 + 0.0079397 Riboflavin + RNA transcription + 0.21675 L-serine + 0.0079397 Siroheme + 0.0079397 sulfate + 0.0079397 Spermidine + 0.0018061 Stearoyllipoteichoic acid (n=24), linked, unsubstituted + 0.0018061 Stearoyllipoteichoic acid (n=24), linked, N-acetyl-D-glucosamine + 0.0018061 Stearoyllipoteichoic acid (n=24), linked, D-alanine substituted + 0.0018061 Stearoyllipoteichoic acid (n=24), linked, glucose substituted + 0.0018061 minor teichoic acid (acetylgalactosamine glucose phosphate, n=30) + 0.0079397 5,6,7,8-Tetrahydrofolate + 0.0079397 Thiamine diphosphate + 0.18684 L-threonine + 0.054496 L-tryptophan + 0.11104 L-tyrosine + 0.0018061 Undecaprenyl diphosphate + 0.028225 UTP + 0.30772 L-valine + 0.0079397 Zinc -> 0.0072242 Peptidoglycan polymer (n-1 subunits) + 41.257 ADP + 0.0079397 apoprotein + Produced biomass + 0.0079397 Cobinamide + 0.0079397 5,6-Dimethylbenzimidazole + 45.354 H2O + 41.2491 phosphate + 0.1849 Diphosphate  (cytosol)

Genes: SAG0052_RS113530, SAG0052_RS113535, WP_000068054.1, SAG0052_RS113540, SAG0052_RS113520, SAG0052_RS113525, 1154808.3.2096_17.peg, 1154808.3.2097.peg, SAG0052_RS115335, WP_001044158.1, WP_000151499.1, SAG0052_RS111835, QOR44_RS02615, SAG0052_RS111840, QOR44_RS08480, SAG0052_RS117260, SAG0052_RS113010, WP_000137253.1, nox